One subsystem of SRR9206047.asm1 (Gibbons-Lab/2021_microbiome_course_data), a genome-scale metabolic model of an organism or community that the file does not name: 14 reactions and 8 genes.
The model file names no subsystems; reactions are grouped by the subsystem or pathway that their identifiers have in BiGG, VMH, KEGG or MetaCyc, so a group may be only a fragment of its pathway.

- Ampicillin [cytosol] + H+ [periplasm] -> Ampicillin [extracellular space] + H+ [cytosol]. Ampicilin  transport out via proton antiport TtgABC system  cytoplasmexternal, encoded by k141_81_113 or (k141_173_79 and k141_33_23 and k141_33_24).
- Ampicillin [periplasm] + H+ [periplasm] -> Ampicillin [extracellular space] + H+ [cytosol]. Ampicilin  transport out via proton antiport TtgABC system  periplasmexternal, encoded by k141_81_113 or (k141_173_79 and k141_33_23 and k141_33_24).
- Chloramphenicol [cytosol] + H+ [periplasm] -> Chloramphenicol [extracellular space] + H+ [cytosol]. Chloramphenicol extrusion, encoded by k141_81_113 or (k141_173_79 and k141_33_23 and k141_33_24).
- Formaldehyde [cytosol] + H+ [periplasm] -> Formaldehyde [extracellular space] + H+ [cytosol]. Formaldehyde extrusion pump, encoded by k141_74_131 and k141_74_132 and k141_74_133.
- Formaldehyde [cytosol] + H+ [periplasm] -> Formaldehyde [periplasm] + H+ [cytosol]. Formaldehyde extrusion  pp, encoded by k141_123_28.
- H+ [periplasm] + Indole [cytosol] -> H+ [cytosol] + Indole [extracellular space]. Indole transport out via proton antiport  cytosolexternal, encoded by k141_81_113 or (k141_173_79 and k141_33_23 and k141_33_24).
- H+ [periplasm] + Indole [periplasm] -> H+ [cytosol] + Indole [extracellular space]. Indole transport out via proton antiport  periplasmexternal, encoded by k141_81_113 or (k141_173_79 and k141_33_23 and k141_33_24).
- H+ [periplasm] + M-Xylene [cytosol] -> H+ [cytosol] + M-Xylene [extracellular space]. M xylene  transport out via proton antiport  cytosolexternal, encoded by k141_81_113 or (k141_173_79 and k141_33_23 and k141_33_24).
- H+ [periplasm] + M-Xylene [periplasm] -> H+ [cytosol] + M-Xylene [extracellular space]. M xylene transport out via proton antiport  periplasmexternal, encoded by k141_81_113 or (k141_173_79 and k141_33_23 and k141_33_24).
- H+ [periplasm] + P-methyltoluene [cytosol] -> H+ [cytosol] + P-methyltoluene [extracellular space]. P xylene  transport out via proton antiport  cytosolexternal, encoded by k141_81_113 or (k141_173_79 and k141_33_23 and k141_33_24).
- H+ [periplasm] + P-methyltoluene [periplasm] -> H+ [cytosol] + P-methyltoluene [extracellular space]. P xylene transport out via proton antiport  periplasmexternal, encoded by k141_81_113 or (k141_173_79 and k141_33_23 and k141_33_24).
- H+ [periplasm] + Toluene [cytosol] -> H+ [cytosol] + Toluene [extracellular space]. Toluene  transport out via proton antiport  cytosolexternal, encoded by k141_81_113 or (k141_173_79 and k141_33_23 and k141_33_24).
- H+ [periplasm] + Toluene [periplasm] -> H+ [cytosol] + Toluene [extracellular space]. Toluene transport out via proton antiport  periplasmexternal, encoded by k141_81_113 or (k141_173_79 and k141_33_23 and k141_33_24).
- H+ [periplasm] + Tetracycline [cytosol] -> H+ [cytosol] + Tetracycline [extracellular space]. Tetracycline transport via TtgABC  system, encoded by k141_81_113 or (k141_173_79 and k141_33_23 and k141_33_24).

Subsystem: Transport, solvent extrusion